# Cardiolipin Biosynthesis CL(i-12:0/a-17:0/i-13:0/i-21:0)[rac] (SMP0367292)

Organism: Homo sapiens
Category: Metabolite Pathway / Metabolic

## Description
Cardiolipin (CL) is an important component of the inner mitochondrial membrane where it constitutes about 20% of the total lipid composition. It is essential for the optimal function of numerous enzymes that are involved in mitochondrial energy metabolism (Wikipedia). Cardiolipin biosynthesis occurs mainly in the mitochondria, but there also exists an alternative synthesis route for CDP-diacylglycerol that takes place in the endoplasmic reticulum. This second route may supplement this pathway. All membrane-localized enzymes are coloured dark green in the image. First, dihydroxyacetone phosphate (or glycerone phosphate) from glycolysis is used by the cytosolic enzyme glycerol-3-phosphate dehydrogenase [NAD(+)] to synthesize sn-glycerol 3-phosphate. Second, the mitochondrial outer membrane enzyme glycerol-3-phosphate acyltransferase esterifies an acyl-group to the sn-1 position of sn-glycerol 3-phosphate to form 1-acyl-sn-glycerol 3-phosphate (lysophosphatidic acid or LPA). Third, the enzyme 1-acyl-sn-glycerol-3-phosphate acyltransferase converts LPA into phosphatidic acid (PA or 1,2-diacyl-sn-glycerol 3-phosphate) by esterifying an acyl-group to the sn-2 position of the glycerol backbone. PA is then transferred to the inner mitochondrial membrane to continue cardiolipin synthesis. Fourth, magnesium-dependent phosphatidate cytidylyltransferase catalyzes the conversion of PA into CDP-diacylglycerol. Fifth, CDP-diacylglycerol--glycerol-3-phosphate 3-phosphatidyltransferase synthesizes phosphatidylglycerophosphate (PGP). Sixth, phosphatidylglycerophosphatase and protein-tyrosine phosphatase dephosphorylates PGP to form phosphatidylglycerol (PG). Last, cardiolipin synthase catalyzes the synthesis of cardiolipin by transferring a phosphatidyl group from a second CDP-diacylglycerol to PG. It requires a divalent metal cation cofactor.

## Reactions among these elements
1. Dihydroxyacetone phosphate + NADH => Glycerol 3-phosphate + NAD; catalysed by Glycerol-3-phosphate dehydrogenase [NAD(+)], cytoplasmic (GPD1)
2. Isododecanoyl-CoA + Glycerol 3-phosphate => Coenzyme A + LysoPA(i-12:0/0:0); catalysed by Glycerol-3-phosphate acyltransferase (GPAM)
3. LysoPA(i-12:0/0:0) + Anteisoheptadecanoyl-CoA => PA(i-12:0/a-17:0) + Coenzyme A; catalysed by 1-Acyl-sn-glycerol-3-phosphate acyltransferase epsilon (AGPAT5)
4. Cytidine triphosphate + PA(i-12:0/a-17:0) => Pyrophosphate + CDP-DG(i-12:0/a-17:0); catalysed by Phosphatidate cytidylyltransferase 2 (CDS2)
5. CDP-DG(i-12:0/a-17:0) + Glycerol 3-phosphate => PGP(i-12:0/a-17:0) + Cytidine monophosphate; catalysed by CDP-diacylglycerol--glycerol-3-phosphate 3-phosphatidyltransferase, mitochondrial (PGS1)

## Proteins
Glycerol-3-phosphate dehydrogenase [NAD(+)], cytoplasmic (GPD1, P21695); 1-Acyl-sn-glycerol-3-phosphate acyltransferase epsilon (AGPAT5, Q9NUQ2); Phosphatidate cytidylyltransferase 2 (CDS2, O95674); CDP-diacylglycerol--glycerol-3-phosphate 3-phosphatidyltransferase, mitochondrial (PGS1, Q32NB8); Phosphatidylglycerophosphatase and protein-tyrosine phosphatase 1 (PTPMT1, Q8WUK0); Cardiolipin synthase (CRLS1, Q9UJA2); Glycerol-3-phosphate acyltransferase

## Genes in the diagram
GPAM

## Metabolites
Anteisoheptadecanoyl-CoA; CDP-DG(i-12:0/a-17:0); CDP-DG(i-13:0/i-21:0); Coenzyme A; Cytidine monophosphate; Cytidine triphosphate; Dihydroxyacetone phosphate; Glycerol 3-phosphate; Hydrogen Ion; Isododecanoyl-CoA; LysoPA(i-12:0/0:0); NAD; NADH; PA(i-12:0/a-17:0); PG(16:0/16:0); PGP(i-12:0/a-17:0); Phosphate; Pyrophosphate; Water

## References
PMID 16678169, PMID 21173190, PMID 22409430, PMID 18238778, PMID 16460752, PMID 24549054, PMID 7772607, PMID 14702039, PMID 17974005